One subsystem of SRR9275155.asm1 (Gibbons-Lab/2021_microbiome_course_data), a genome-scale metabolic model of an organism or community that the file does not name: 9 reactions and 6 genes.
The model file names no subsystems; reactions are grouped by the subsystem or pathway that their identifiers have in BiGG, VMH, KEGG or MetaCyc, so a group may be only a fragment of its pathway.

1. Acetate CoA ligase AMP-forming
   Acetate + ATP => Acetyl adenylate + Diphosphate  (cytosol)
   Genes: k141_49_4

2. Acetyl adenylate CoA ligase AMP-forming
   Acetyl adenylate + CoA <=> Acetyl-CoA + AMP  (cytosol)
   Genes: k141_49_4

3. Alpha-D-Glucose 1-epimerase
   D-Glucose <=> Beta-D-Glucose  (cytosol)
   Genes: k141_129_45

4. ATP D-glucose 6-phosphotransferase
   ATP + Beta-D-Glucose => ADP + Beta D glucose 6 phosphate + H+  (cytosol)
   Genes: k141_152_38

5. Aldose 1-epimerase, EC 5.1.3.3
   Alpha D-glucose <=> D-Glucose  (cytosol)
   Genes: k141_154_99

6. Hexokinase (D-glucose:ATP)
   ATP + D-Glucose => ADP + D-Glucose 6-phosphate + H+  (cytosol)
   Genes: k141_152_38

7. Hexokinase (D-fructose:ATP)
   ATP + D-Fructose => ADP + D-Fructose 6-phosphate + H+  (cytosol)
   Genes: k141_7_13

8. NAD synthase (nh3)
   ATP + Deamino-NAD+ + Ammonium => AMP + NAD+ + Diphosphate + H+  (cytosol)
   Genes: k141_123_13

9. Ribokinase reversible
   ATP + D-Ribose => ADP + Alpha-D-Ribose 5-phosphate + H+  (cytosol)
   Genes: k141_7_13

Genes: k141_49_4, k141_152_38, k141_129_45, k141_154_99, k141_7_13, k141_123_13

Subsystem: Carbohydrate Metabolism